A KEGG organism pathway
Organism: Sulfurospirillum sp. hDNRA2 (Prokaryotes > Bacteria > Campylobacterota > Sulfurospirillum)
Derived from the reference map by orthology, which does not show that the pathway is active here.
Only part of this genome's gene assignments is listed here.

Reactions:
  Sulfate => Adenylyl sulfate. ATP + Sulfate <=> Diphosphate + Adenylyl sulfate (R00529, EC 2.7.7.4). Catalysed by sulfate adenylyltransferase subunit 2: cysD (NL930_00775).

Name of this pathway: Sulfur cycle - Sulfurospirillum sp. hDNRA2
KEGG pathway sulh01320
Class: Pathway map
